One subsystem of Rhodosporidium toruloides-GEM_v1.3.0 (ranaabarghout/kinGEMs), a genome-scale metabolic model of Rhodotorula toruloides NP11: 5 reactions and 3 genes.
The model file names no subsystems; reactions are grouped by the subsystem or pathway that their identifiers have in BiGG, VMH, KEGG or MetaCyc, so a group may be only a fragment of its pathway.

reaction | equation | compartment | EC | gene rule | PMID
Putative lipoate-protein ligase A (EC 6.3.1.20) (Altered inheritance rate of mitochondria protein 22) | ATP + H+ + (R)-Lipoate → diphosphate + Lipoyl-AMP | cytoplasm | 6.3.1.20 | RHTO_07201 | -
octanoyl-[acp]:protein N6-octanoyltransferase | octanoyl-ACP + Apoprotein → ACP1 + Protein N6-(octanoyl)lysine | mitochondrion | 2.3.1.181 | RHTO_05417 | -
protein N6-(octanoyl)lysine:sulfur sulfurtransferase | 2 S-adenosyl-L-methionine + Protein N6-(octanoyl)lysine + 2 Sulfur donor → 2 L-methionine + Protein N6-(lipoyl)lysine + 2 5'-Deoxyadenosine | mitochondrion | 2.8.1.8 | RHTO_03571 | -
octanoyl-[acp]:sulfur sulfurtransferase | octanoyl-ACP + 2 S-adenosyl-L-methionine + 2 Sulfur donor → 2 L-methionine + Lipoyl-[acp] + 2 5'-Deoxyadenosine | mitochondrion | 2.8.1.8 | RHTO_03571 | -
lipoyl-[acp]:protein N6-lipoyltransferase | Apoprotein + Lipoyl-[acp] → ACP1 + Protein N6-(lipoyl)lysine | mitochondrion | 2.3.1.181 | RHTO_05417 | -

Genes: RHTO_07201, RHTO_05417, RHTO_03571

Subsystem: Lipoic acid metabolism